One subsystem of Lactobacillus rhamnosus strain Lrh2 (Tjmoutinho/Lactobacillus), a genome-scale metabolic model of Lacticaseibacillus rhamnosus: 7 reactions and 8 genes.
The model file names no subsystems; reactions are grouped by the subsystem or pathway that their identifiers have in BiGG, VMH, KEGG or MetaCyc, so a group may be only a fragment of its pathway.

1. ATP:thiamine diphosphotransferase, EC 2.7.6.2
   ATP + Thiamin ⇌ AMP + TPP + H+  (cytosol)
   Genes: 47715_._163_._peg_._2382

2. ATP:thiamin-phosphate phosphotransferase, EC 2.7.4.16
   ATP + H+ + Thiamine phosphate ⇌ ADP + TPP  (cytosol)
   Genes: 47715_._163_._peg_._2808

3. Thiamin hydrolase, EC 3.5.99.2
   H2O + Thiamin → H+ + Toxopyrimidine + 4-Methyl-5--2-hydroxyethyl-thiazole  (cytosol)
   Genes: 47715_._163_._peg_._2983 or 47715_._163_._peg_._2670

4. ATP:4-amino-5-hydroxymethyl-2-methylpyrimidine 5-phosphotransferase, EC 2.7.1.49
   ATP + Toxopyrimidine ⇌ ADP + H+ + 4-Amino-5-phosphomethyl-2-methylpyrimidine  (cytosol)
   Genes: 47715_._163_._peg_._1135 or 47715_._163_._peg_._2979

5. ATP:4-amino-2-methyl-5-phosphomethylpyrimidine phosphotransferase, EC 2.7.4.7
   ATP + H+ + 4-Amino-5-phosphomethyl-2-methylpyrimidine ⇌ ADP + 4-Amino-2-methyl-5-diphosphomethylpyrimidine  (cytosol)
   Genes: 47715_._163_._peg_._1135 or 47715_._163_._peg_._2979

6. 2-methyl-4-amino-5-hydroxymethylpyrimidine-diphosphate:4-methyl-5-(2-phosphoethyl)-thiazole 2-methyl-4-aminopyridine-5-methenyltransferase, EC 2.5.1.3
   4-Methyl-5--2-phosphoethyl-thiazole + 4-Amino-2-methyl-5-diphosphomethylpyrimidine ⇌ PPi + Thiamine phosphate  (cytosol)
   Genes: 47715_._163_._peg_._2980

7. ATP:4-methyl-5-(2-hydroxyethyl)-thiazole 2-phosphotransferase, EC 2.7.1.50
   ATP + 4-Methyl-5--2-hydroxyethyl-thiazole ⇌ ADP + H+ + 4-Methyl-5--2-phosphoethyl-thiazole  (cytosol)
   Genes: 47715_._163_._peg_._2981

Subsystem: Thiamine metabolism